L-serine degradation in [Clostridium] innocuum
Subsystem of I46 (AGStecher/OMM12-Resource), a genome-scale metabolic model of [Clostridium] innocuum. It holds 3 reactions and 2 genes.

reaction | equation | compartment | EC | gene rule | PMID
L-serine ammonia-lyase | L-Serine → Pyruvate + NH3 | cytosol | 4.3.1.17, 4.2.1.13 | QQR26764_1 or QQR27171_1 | -
L-Serine hydro-lyase (deaminating) | L-Serine ⇌ H2O + Dehydroalanine | cytosol | 4.3.1.17, 4.2.1.13 | QQR26764_1 or QQR27171_1 | -
2-Aminoacrylate aminohydrolase | H2O + Dehydroalanine → Pyruvate + NH3 | cytosol | 4.3.1.17, 4.2.1.13 | QQR26764_1 or QQR27171_1 | -